Cardiolipin Biosynthesis CL(11:0/12:0/14:0/a-21:0) (PW184744)

Organism: Homo sapiens
Category: Metabolic

Description
Cardiolipin (CL) is an important component of the inner mitochondrial membrane where it constitutes about 20% of the total lipid composition. It is essential for the optimal function of numerous enzymes that are involved in mitochondrial energy metabolism (Wikipedia). Cardiolipin biosynthesis occurs mainly in the mitochondria, but there also exists an alternative synthesis route for CDP-diacylglycerol that takes place in the endoplasmic reticulum. This second route may supplement this pathway. All membrane-localized enzymes are coloured dark green in the image. First, dihydroxyacetone phosphate (or glycerone phosphate) from glycolysis is used by the cytosolic enzyme glycerol-3-phosphate dehydrogenase [NAD(+)] to synthesize sn-glycerol 3-phosphate. Second, the mitochondrial outer membrane enzyme glycerol-3-phosphate acyltransferase esterifies an acyl-group to the sn-1 position of sn-glycerol 3-phosphate to form 1-acyl-sn-glycerol 3-phosphate (lysophosphatidic acid or LPA). Third, the enzyme 1-acyl-sn-glycerol-3-phosphate acyltransferase converts LPA into phosphatidic acid (PA or 1,2-diacyl-sn-glycerol 3-phosphate) by esterifying an acyl-group to the sn-2 position of the glycerol backbone. PA is then transferred to the inner mitochondrial membrane to continue cardiolipin synthesis. Fourth, magnesium-dependent phosphatidate cytidylyltransferase catalyzes the conversion of PA into CDP-diacylglycerol. Fifth, CDP-diacylglycerol--glycerol-3-phosphate 3-phosphatidyltransferase synthesizes phosphatidylglycerophosphate (PGP). Sixth, phosphatidylglycerophosphatase and protein-tyrosine phosphatase dephosphorylates PGP to form phosphatidylglycerol (PG). Last, cardiolipin synthase catalyzes the synthesis of cardiolipin by transferring a phosphatidyl group from a second CDP-diacylglycerol to PG. It requires a divalent metal cation cofactor.

Proteins
Glycerol-3-phosphate dehydrogenase [NAD(+)], cytoplasmic (GPD1, P21695); 1-Acyl-sn-glycerol-3-phosphate acyltransferase epsilon (AGPAT5, Q9NUQ2); Phosphatidate cytidylyltransferase 2 (CDS2, O95674); CDP-diacylglycerol--glycerol-3-phosphate 3-phosphatidyltransferase, mitochondrial (PGS1, Q32NB8); Phosphatidylglycerophosphatase and protein-tyrosine phosphatase 1 (PTPMT1, Q8WUK0); Cardiolipin synthase (CRLS1, Q9UJA2); Glycerol-3-phosphate acyltransferase

Genes in the diagram
GPAM

Metabolites
Coenzyme A; Cytidine monophosphate; Cytidine triphosphate; Dihydroxyacetone phosphate; Glycerol 3-phosphate; Hydrogen Ion; Lauroyl-CoA; NAD; NADH; PG(16:0/16:0); Phosphate; Pyrophosphate; Undecanoyl-CoA; Water

Reactions among these elements
1. Dihydroxyacetone phosphate + NADH => Glycerol 3-phosphate + NAD; catalysed by Glycerol-3-phosphate dehydrogenase [NAD(+)], cytoplasmic (GPD1)

References
PMID 16678169, PMID 21173190, PMID 22409430, PMID 18238778, PMID 16460752